AGORA2 Campylobacter jejuni subsp jejuni IA3902: Vitamin B12 metabolism
Organism: Campylobacter jejuni subsp jejuni IA3902
11 reactions and 2 genes.

1. adenosylcobinamide amidohydrolase, EC 3.5.1.90
   adenosyl-cobyric acid + 1-Aminopropan-2-ol ⇌ Adenosyl cobinamide + H2O  (cytosol)
   Genes: WP_002858074.1

2. Adenosyl cobinamide kinase, EC 2.7.1.156
   Adenosyl cobinamide + ATP → Adenosyl cobinamide phosphate + ADP + H+  (cytosol)

3. Adenosyl cobinamide phosphate guanyltransferase, EC 2.7.1.156
   Adenosyl cobinamide phosphate + GTP + H+ → Adenosine-GDP-cobinamide + Diphosphate  (cytosol)

4. Adenosylcobalamin 5-phosphate synthase, EC 3.1.3.73
   Adenosine-GDP-cobinamide + N1-(alpha-D-ribosyl)-5,6-dimethylbenzimidazole → Adenosylcobalamin + GMP + H+  (cytosol)

5. Cobinamide adenyltransferase, EC 2.5.1.17
   ATP + Cobinamide + H+ ⇌ Adenosyl cobinamide + triphosphate(5-)  (cytosol)

6. Oxygen Independent coproporphyrinogen-III oxidase, EC 1.3.99.22
   2 S-Adenosyl-L-methionine + Coproporphyrinogen III → 2 CO2 + 2 5-Deoxyadenosine + 2 L-methionine + Protoporphyrinogen IX  (cytosol)
   Genes: CJSA_RS04935

7. protoporphyrinogen oxidase (anaerobic), EC 1.3.3.4
   3 Fumarate + Protoporphyrinogen IX → Protoporphyrin + 3 Succinate  (cytosol)

8. alpha-ribazole 5-phosphate phosphatase, EC 3.1.3.-
   N1-(5-Phospho-alpha-D-ribosyl)-5,6-dimethylbenzimidazole + H2O → phosphate + N1-(alpha-D-ribosyl)-5,6-dimethylbenzimidazole  (cytosol)

9. uroporphyrinogen methyltransferase, EC 2.1.1.107
   2 S-Adenosyl-L-methionine + Uroporphyrinogen III → 2 S-Adenosyl-L-homocysteine + dihydrosirohydrochlorin + H+  (cytosol)

10. sirohydrochlorin dehydrogenase (NAD), EC 1.3.1.76, 2.1.1.107
   dihydrosirohydrochlorin + NAD+ → H+ + NADH + sirohydrochlorin  (cytosol)

11. sirohydrochlorin ferrochelatase, EC 2.1.1.107, 1.3.1.76, 4.99.1.4
   Fe2+ + sirohydrochlorin → 3 H+ + Siroheme  (cytosol)